A KEGG organism pathway
Organism: Bacillus subtilis subsp. spizizenii W23 (Prokaryotes > Bacteria > Bacilli > Bacillus)
Projected from a reference pathway through KEGG orthologs, so not all of it need apply to this organism.

Reactions
* 3-Hydroxyanthranilate => Cinnavalininate. 2 3-Hydroxyanthranilate + 4 Oxygen <=> Cinnavalininate + 2 Superoxide + 2 Hydrogen peroxide + 2 H+ (R02670, EC 1.11.1.6). Catalysed by catalase: katA (BSUW23_04445), katX (BSUW23_19155), katE (BSUW23_19370).
* Indole-3-acetaldehyde => Indole-3-acetate. Indole-3-acetaldehyde + NAD+ + H2O <=> Indole-3-acetate + NADH + H+ (R02678, EC 1.2.1.3). Catalysed by aldehyde dehydrogenase (NAD+): ywdH (BSUW23_18755), aldX (BSUW23_19900), dhaS (BSUW23_10320), aldY (BSUW23_19270).
* L-Tryptophan => Indolepyruvate. L-Tryptophan + H2O + Oxygen <=> Indolepyruvate + Ammonia + Hydrogen peroxide (R00677, EC 1.4.3.2). Catalysed by L-amino-acid oxidase: yobN (BSUW23_10185).
* 3-Hydroxykynurenamine => 4,8-Dihydroxyquinoline. 3-Hydroxykynurenamine + Oxygen <=> 4,8-Dihydroxyquinoline + Ammonia + Hydrogen peroxide (R04907, EC 1.4.3.4). Catalysed by monoamine oxidase: yobN.
* 2-Oxoadipate => Glutaryl-CoA. 2-Oxoadipate + CoA + NAD+ <=> Glutaryl-CoA + CO2 + NADH + H+ (R01933, EC 1.2.1.-). Catalysed by dihydrolipoyl dehydrogenase: lpdV (BSUW23_11895), acoL (BSUW23_04105), pdhD (BSUW23_07515); 2-oxoglutarate dehydrogenase E2 component (dihydrolipoamide succinyltransferase): odhB (BSUW23_10345).
* Acetoacetyl-CoA => Acetyl-CoA. 2 Acetyl-CoA <=> CoA + Acetoacetyl-CoA (R00238, EC 2.3.1.9). Catalysed by acetyl-CoA C-acetyltransferase: mmgA (BSUW23_11950), yhfS (BSUW23_05240).
* 5-Hydroxykynurenamine => 4,6-Dihydroxyquinoline. 5-Hydroxykynurenamine + H2O + Oxygen <=> 4,6-Dihydroxyquinoline + Ammonia + Hydrogen peroxide + H2O (R04908, EC 1.4.3.4). Catalysed by monoamine oxidase: yobN.
* Serotonin => 5-Hydroxyindoleacetaldehyde. Serotonin + H2O + Oxygen <=> 5-Hydroxyindoleacetaldehyde + Ammonia + Hydrogen peroxide (R02908, EC 1.4.3.4). Catalysed by monoamine oxidase: yobN.
* 5-Hydroxyindoleacetaldehyde => 5-Hydroxyindoleacetate. 5-Hydroxyindoleacetaldehyde + NAD+ + H2O <=> 5-Hydroxyindoleacetate + H+ + NADH (R04903, EC 1.2.1.3). Catalysed by aldehyde dehydrogenase (NAD+): ywdH, aldX, dhaS, aldY.
* Melatonin => 6-Hydroxymelatonin. Melatonin + [Reduced NADPH---hemoprotein reductase] + Oxygen <=> 6-Hydroxymelatonin + [Oxidized NADPH---hemoprotein reductase] + H2O (R03629, EC 1.14.14.1). Catalysed by cytochrome P450 / NADPH-cytochrome P450 reductase: cypB (BSUW23_13125), cypD (BSUW23_03690).
* Tryptamine => Indole-3-acetaldehyde. Tryptamine + H2O + Oxygen <=> Indole-3-acetaldehyde + Ammonia + Hydrogen peroxide (R02173, EC 1.4.3.4). Catalysed by monoamine oxidase: yobN.

The pathway described above: Tryptophan metabolism - Bacillus subtilis subsp. spizizenii W23
KEGG pathway bss00380
Class: Metabolism > Amino acid metabolism
